One subsystem of KB1 (AGStecher/OMM12-Resource), a genome-scale metabolic model of Enterococcus faecalis: 26 reactions and 4 genes.

1. Glycerol:NAD+ oxidoreductase, EC 1.1.1.1
   NAD + Glycerol <=> H+ + NADH + D-Glyceraldehyde  (cytosol)
   Genes: QQR11613_1 or QQR13436_1 or QQR13508_1

2. Glycerol:NADP+ oxidoreductase, EC 1.1.1.21, 1.1.1.139
   NADP + Glycerol <=> H+ + NADPH + D-Glyceraldehyde  (cytosol)
   Genes: QQR11027_1 or QQR13436_1 or QQR13508_1

3. Xylitol:NADP+ oxidoreductase, EC 1.1.1.21, 1.1.1.139
   NADP + Xylitol <=> H+ + NADPH + Xylose  (cytosol)
   Genes: QQR13436_1 or QQR13508_1

4. L-Arabitol:NAD+ 1-oxidoreductase, EC 1.1.1.21, 1.1.1.139
   NAD + L-Lyxitol <=> H+ + NADH + L-Arabinose  (cytosol)
   Genes: QQR13436_1 or QQR13508_1

5. L-Arabitol:NADP+ 1-oxidoreductase, EC 1.1.1.21, 1.1.1.139
   NADP + L-Lyxitol <=> H+ + NADPH + L-Arabinose  (cytosol)
   Genes: QQR13436_1 or QQR13508_1

6. D-Glucitol:NADP+ 1-oxidoreductase, EC 1.1.1.21, 1.1.1.139
   NADP + Sorbitol <=> H+ + D-Glucose + NADPH  (cytosol)
   Genes: QQR13436_1 or QQR13508_1

7. Propane-1,2-diol:NAD+ 1-oxidoreductase, EC 1.1.1.21, 1.1.1.139
   NADP + 1,2-Propanediol <=> H+ + NADPH + Lactaldehyde  (cytosol)
   Genes: QQR13436_1 or QQR13508_1

8. Lactaldehyde:NAD+ 1-oxidoreductase, EC 1.1.1.21, 1.1.1.139
   NAD + Lactaldehyde <=> H+ + NADH + 2-Oxopropanal  (cytosol)
   Genes: QQR13436_1 or QQR13508_1

9. (R)-Lactaldehyde:NAD+ oxidoreductase, EC 1.1.1.78
   NAD + D-Lactaldehyde <=> H+ + NADH + 2-Oxopropanal  (cytosol)
   Genes: QQR13436_1 or QQR13508_1

10. Lactaldehyde:NAD+ 1-oxidoreductase, EC 1.1.1.21, 1.1.1.139
   NAD + L-Lactaldehyde <=> H+ + NADH + 2-Oxopropanal  (cytosol)
   Genes: QQR13436_1 or QQR13508_1

11. Alditol:NAD+ 1-oxidoreductase, EC 1.1.1.21, 1.1.1.139
   NAD + Alditol <=> H+ + NADH + Aldose  (cytosol)
   Genes: QQR13436_1 or QQR13508_1

12. Alditol:NADP+ 1-oxidoreductase, EC 1.1.1.21, 1.1.1.139
   NADP + Alditol <=> H+ + NADPH + Aldose  (cytosol)
   Genes: QQR13436_1 or QQR13508_1

13. galactitol:NAD+ 1-oxidoreductase, EC 1.1.1.21, 1.1.1.139
   H+ + NADH + Galactose <=> NAD + Dulcose  (cytosol)
   Genes: QQR13436_1 or QQR13508_1

14. galactitol:NADP+ 1-oxidoreductase, EC 1.1.1.21, 1.1.1.139
   H+ + NADPH + Galactose <=> NADP + Dulcose  (cytosol)
   Genes: QQR13436_1 or QQR13508_1

15. galactitol:NAD+ 1-oxidoreductase, EC 1.1.1.21, 1.1.1.139
   H+ + NADH + beta D-Galactose <=> NAD + Dulcose  (cytosol)
   Genes: QQR13436_1 or QQR13508_1

16. galactitol:NAD+ 1-oxidoreductase, EC 1.1.1.21, 1.1.1.139
   H+ + NADH + alpha-D-Galactose <=> NAD + Dulcose  (cytosol)
   Genes: QQR13436_1 or QQR13508_1

17. galactitol:NADP+ 1-oxidoreductase, EC 1.1.1.21, 1.1.1.139
   H+ + NADPH + beta D-Galactose <=> NADP + Dulcose  (cytosol)
   Genes: QQR13436_1 or QQR13508_1

18. galactitol:NADP+ 1-oxidoreductase, EC 1.1.1.21, 1.1.1.139
   H+ + NADPH + alpha-D-Galactose <=> NADP + Dulcose  (cytosol)
   Genes: QQR13436_1 or QQR13508_1

19. xylitol:NADP+ oxidoreductase, EC 1.1.1.21, 1.1.1.139
   NADP + Xylitol <=> H+ + NADPH + alpha-D-Xylose  (cytosol)
   Genes: QQR13436_1 or QQR13508_1

20. xylitol:NADP+ oxidoreductase, EC 1.1.1.21, 1.1.1.139
   NADP + Xylitol <=> H+ + NADPH + beta-D-Xylose  (cytosol)
   Genes: QQR13436_1 or QQR13508_1

21. L-Arabitol:NAD+ 1-oxidoreductase, EC 1.1.1.21, 1.1.1.139
   NAD + L-Lyxitol <=> H+ + NADH + beta-L-Arabinose  (cytosol)
   Genes: QQR13436_1 or QQR13508_1

22. L-Arabitol:NADP+ 1-oxidoreductase, EC 1.1.1.21, 1.1.1.139
   NADP + L-Lyxitol <=> H+ + NADPH + beta-L-Arabinose  (cytosol)
   Genes: QQR13436_1 or QQR13508_1

23. L-Arabitol:NAD+ 1-oxidoreductase, EC 1.1.1.21, 1.1.1.139
   NAD + L-Lyxitol <=> H+ + NADH + alpha-L-Arabinose  (cytosol)
   Genes: QQR13436_1 or QQR13508_1

24. L-Arabitol:NADP+ 1-oxidoreductase, EC 1.1.1.21, 1.1.1.139
   NADP + L-Lyxitol <=> H+ + NADPH + alpha-L-Arabinose  (cytosol)
   Genes: QQR13436_1 or QQR13508_1

25. Propane-1,2-diol:NAD+ 1-oxidoreductase, EC 1.1.1.21, 1.1.1.139
   NADP + (2S)-propane-1,2-diol <=> H+ + NADPH + L-Lactaldehyde  (cytosol)
   Genes: QQR13436_1 or QQR13508_1

26. Propane-1,2-diol:NAD+ 1-oxidoreductase, EC 1.1.1.21, 1.1.1.139
   NADP + (R)-1,2-Propanediol <=> H+ + NADPH + D-Lactaldehyde  (cytosol)
   Genes: QQR13436_1 or QQR13508_1

Subsystem: methylglyoxal degradation III